AGORA2 Staphylococcus aureus LVP5: CoA synthesis
Organism: Staphylococcus aureus LVP5
11 reactions and 10 genes.

1. acyl-carrier protein synthase, EC 2.7.8.7
   apoprotein + CoA => acyl carrier protein + H+ + adenosine 3,5-bismonophosphate(4-)  (cytosol)
   Genes: G350_RS0112570

2. 3-methyl-2-oxobutanoate hydroxymethyltransferase, EC 2.1.2.11
   3-methyl-2-oxobutanoate + H2O + 5,10-Methylenetetrahydrofolate => 2-Dehydropantoate + 5,6,7,8-Tetrahydrofolate  (cytosol)
   Genes: 1278075.4.631.peg

3. 2-dehydropantoate 2-reductase, EC 1.1.1.169
   2-Dehydropantoate + H+ + NADPH => NADP+ + (R)-Pantoate  (cytosol)
   Genes: 1278075.4.244.peg or 1278075.4.630.peg

4. pantothenate synthase, EC 6.3.2.1
   beta-alanine + ATP + (R)-Pantoate => AMP + H+ + (R)-Pantothenate + Diphosphate  (cytosol)
   Genes: 1278075.4.632.peg

5. Pantothenate Kinase, EC 2.7.1.33
   ATP + (R)-Pantothenate => D-4-Phosphopantothenate + ADP + H+  (cytosol)
   Genes: 1278075.4.2370_8.peg

6. Phosphopantothenate-Cysteine Ligase, EC 6.3.2.-, 6.3.2.5
   D-4-Phosphopantothenate + ATP + L-cysteine => N-((R)-4-Phosphopantothenoyl)-L-cysteine + AMP + H+ + Diphosphate  (cytosol)
   Genes: G350_RS0107495

7. Phosphopantothenoylcysteine Decarboxylase, EC 4.1.1.36
   N-((R)-4-Phosphopantothenoyl)-L-cysteine + H+ => CO2 + Pantetheine 4-phosphate  (cytosol)
   Genes: 1278075.4.1375.peg

8. Phosphopantetheine Adenylyltransferase (Ec 2.7.7.3)
   ATP + H+ + Pantetheine 4-phosphate => Dephospho-CoA + Diphosphate  (cytosol)
   Genes: 1278075.4.1465_15.peg

9. Dephospho Coenzyme A Kinase, EC 2.7.1.24
   ATP + Dephospho-CoA => ADP + CoA + H+  (cytosol)
   Genes: 1278075.4.537_12.peg

10. ATP:Pantothenate 4-Phosphotransferase, EC 2.7.1.33
   ATP + pantetheine <=> ADP + H+ + Pantetheine 4-phosphate  (cytosol)
   Genes: 1278075.4.2370_8.peg

11. (R)-4-Phosphopantothenate:L-Cysteine Ligase Ec:6.3.2.5
   D-4-Phosphopantothenate + CTP + L-cysteine => N-((R)-4-Phosphopantothenoyl)-L-cysteine + CMP + H+ + Diphosphate  (cytosol)
   Genes: 1278075.4.1375.peg

Genes: G350_RS0112570, 1278075.4.537_12.peg, 1278075.4.244.peg, 1278075.4.630.peg, 1278075.4.631.peg, 1278075.4.632.peg, 1278075.4.2370_8.peg, 1278075.4.1375.peg, G350_RS0107495, 1278075.4.1465_15.peg